One subsystem of Path2Models BMID000000141427, a genome-scale metabolic model of Chlorobium tepidum (strain ATCC 49652 / DSM 12025 / TLS): 53 reactions and 57 genes.
The model assigns no subsystems; reactions are grouped by the KEGG pathway of their KEGG reaction, so a group may be only a fragment of its pathway. Arrows are two-way because the pipeline did not curate directions.

1. ATP:UMP phosphotransferase, EC 2.7.4.14, 2.7.4.22, 2.7.4.25, 2.7.4.4
   UDP + ADP <-> ATP + UMP(2-)  (intracellular)
   Genes: CT1779 or CT0286 or MetaCyc_GHN0_302_MONOMER or MetaCyc_GHN0_1818_MONOMER

2. Uridine 5'-monophosphate phosphohydrolase, EC 3.1.3.1, 3.1.3.2, 3.1.3.25, 3.1.3.31, 3.1.3.5, 3.1.4.16
   H2O + UMP(2-) <-> uridine + phosphate  (intracellular)
   Genes: CT1557

3. GTP:uridine 5'-phosphotransferase, EC 2.7.1.48
   H(+) + uridine + GTP <-> H(+) + GDP(2-) + UMP(2-)  (intracellular)

4. GTP:cytidine 5'-phosphotransferase, EC 2.7.1.-, 2.7.1.48
   H(+) + cytidine + GTP <-> H(+) + GDP(2-) + CMP  (intracellular)

5. orotidine-5'-phosphate carboxy-lyase (UMP-forming), EC 4.1.1.23
   H(+) + orotidine 5'-phosphate(3-) <-> CO(2) + UMP(2-)  (intracellular)
   Genes: CT0129 or MetaCyc_GHN0_131_MONOMER

6. Uridine triphosphate pyrophosphohydrolase, EC 3.1.3.31, 3.1.4.1, 3.6.1.19, 3.6.1.23, 3.6.1.8, 3.6.1.9
   H(+) + diphosphate(3-) + UMP(2-) <-> UTP (3-) + H2O  (intracellular)
   Genes: CT0330 or CT2086

7. UTP:RNA uridylyltransferase, EC 2.7.7.48, 2.7.7.52, 2.7.7.6
   diphosphate(3-) + A 3'-phosphopolynucleotide <-> UTP (3-) + A 3'-phosphopolynucleotide  (intracellular)
   Genes: CT0155 or CT0156 or CT2162

8. polyribonucleotide:phosphate uridylyltransferase, EC 2.7.7.8
   UDP + A 3'-phosphopolynucleotide <-> A 3'-phosphopolynucleotide + phosphate  (intracellular)
   Genes: CT1649

9. CTP:RNA cytidylyltransferase (DNA-directed), EC 2.7.7.48, 2.7.7.6
   A 3'-phosphopolynucleotide + CTP(3-) <-> diphosphate(3-) + A 3'-phosphopolynucleotide  (intracellular)
   Genes: CT0155 or CT0156 or CT2162

10. polyribonucleotide:phosphate cytidylyltransferase, EC 2.7.7.8
   CDP + A 3'-phosphopolynucleotide <-> A 3'-phosphopolynucleotide + phosphate  (intracellular)
   Genes: CT1649

11. Orotidine-5'-phosphate:diphosphate phospho-alpha-D-ribosyl-transferase, EC 2.4.2.10
   orotate + 5-phosphoribosyl diphosphate <-> diphosphate(3-) + orotidine 5'-phosphate(3-)  (intracellular)
   Genes: CT0083 or MetaCyc_GHN0_84_MONOMER

12. Deoxycytidine triphosphate:DNA deoxynucleotidyltransferase (DNA-directed), EC 2.7.7.7
   diphosphate(3-) + DNA <-> dCTP(3-) + DNA  (intracellular)
   Genes: CT0001 or CT0840 or CT1039 or CT1324 or CT1606 or CT1667 or CT1948

13. ATP:dCDP phosphotransferase, EC 2.7.4.6
   H(+) + ATP + dCDP <-> dCTP(3-) + ADP  (intracellular)
   Genes: CT2002 or MetaCyc_GHN0_2042_MONOMER

14. dCTP aminohydrolase, EC 3.5.4.13, 3.5.4.14
   H(+) + H2O + dCTP(3-) <-> NH4(+) + dUTP(3-)  (intracellular)
   Genes: MetaCyc_GHN0_1031_MONOMER

15. dUTP nucleotidohydrolase, EC 3.6.1.19, 3.6.1.23
   H2O + dUTP(3-) <-> H(+) + diphosphate(3-) + dUMP  (intracellular)
   Genes: CT1418 or CT0330 or CT2086 or MetaCyc_GHN0_1457_MONOMER

16. 5,10-methylenetetrahydrofolate,NADPH:dUMP C-methyltransferase, EC 2.1.1.148
   H(+) + (6R)-5,10-methylenetetrahydrofolate + dUMP + NADPH <-> dTMP + NADP(+) + (6S)-5,6,7,8-tetrahydrofolate  (intracellular)
   Genes: CT1554 or MetaCyc_GHN0_1593_MONOMER

17. ATP:dTMP phosphotransferase, EC 2.7.4.12, 2.7.4.9
   dTDP + ADP <-> dTMP + ATP  (intracellular)
   Genes: CT1313 or MetaCyc_GHN0_1349_MONOMER

18. Thymidylate 5'-phosphohydrolase, EC 3.1.3.35, 3.1.3.5
   H2O + dTMP <-> thymidine + phosphate  (intracellular)
   Genes: CT1557

19. ATP:thymidine 5'-phosphotransferase, EC 2.7.1.21
   H(+) + dTMP + ADP <-> ATP + thymidine  (intracellular)

20. thymidine:phosphate deoxy-alpha-D-ribosyltransferase, EC 2.4.2.2, 2.4.2.4
   thymidine + phosphate <-> thymine + 2-deoxy-alpha-D-ribose 1-phosphate(2-)  (intracellular)

21. deoxyuridine:orthophosphate 2-deoxy-D-ribosyltransferase, EC 2.4.2.1, 2.4.2.2, 2.4.2.23, 2.4.2.4
   2'-deoxyuridine + phosphate <-> uracil + 2-deoxy-alpha-D-ribose 1-phosphate(2-)  (intracellular)
   Genes: CT1815

22. Cytosine aminohydrolase, EC 3.5.4.1
   H(+) + H2O + cytosine <-> NH4(+) + uracil  (intracellular)
   Genes: CT0588 or MetaCyc_GHN0_399_MONOMER or MetaCyc_GHN0_613_MONOMER

23. UTP:ammonia ligase (ADP-forming), EC 6.3.4.2
   2 H(+) + CTP(3-) + ADP + phosphate <-> UTP (3-) + NH4(+) + ATP  (intracellular)
   Genes: CT0142

24. dCMP aminohydrolase, EC 3.5.4.12, 3.5.4.14
   H(+) + H2O + dCMP(2-) <-> NH4(+) + dUMP  (intracellular)
   Genes: CT0746 or MetaCyc_GHN0_777_MONOMER

25. ATP:dUMP phosphotransferase, EC 2.7.4.14, 2.7.4.22, 2.7.4.25, 2.7.4.4, 2.7.4.9, 2.7.4.-
   dUDP + ADP <-> dUMP + ATP  (intracellular)
   Genes: CT1313

26. 5,10-Methylenetetrahydrofolate:dUMP C-methyltransferase, EC 2.1.1.45
   (6R)-5,10-methylenetetrahydrofolate + dUMP <-> dTMP + dihydrofolate(2-)  (intracellular)

27. 5-Methylcytosine aminohydrolase, EC 3.5.4.1
   H(+) + H2O + 5-methylcytosine <-> NH4(+) + thymine  (intracellular)
   Genes: CT0588

28. Cytidine aminohydrolase, EC 3.5.4.5
   H(+) + H2O + cytidine <-> NH4(+) + uridine  (intracellular)

29. Deoxycytidine aminohydrolase, EC 3.5.4.14, 3.5.4.5
   H(+) + H2O + 2'-deoxycytidine <-> NH4(+) + 2'-deoxyuridine  (intracellular)
   Genes: MetaCyc_GHN0_1031_MONOMER

30. Uridine:phosphate alpha-D-ribosyltransferase, EC 2.4.2.2, 2.4.2.3
   uridine + phosphate <-> uracil + alpha-D-ribose 1-phosphate(2-)  (intracellular)

31. UMP:diphosphate phospho-alpha-D-ribosyltransferase, EC 2.4.2.9
   uracil + 5-phosphoribosyl diphosphate <-> diphosphate(3-) + UMP(2-)  (intracellular)

32. deoxythymidine triphosphate:DNA deoxynucleotidyltransferase (DNA-directed), EC 2.7.7.7
   diphosphate(3-) + DNA <-> dTTP(3-) + DNA  (intracellular)
   Genes: CT0001 or CT0840 or CT1039 or CT1324 or CT1606 or CT1667 or CT1948

33. ATP:dTDP phosphotransferase, EC 2.7.4.6
   H(+) + dTDP + ATP <-> dTTP(3-) + ADP  (intracellular)
   Genes: CT2002

34. ATP:uridine 5'-phosphotransferase, EC 2.7.1.48
   H(+) + ADP + UMP(2-) <-> uridine + ATP  (intracellular)

35. ATP:UDP phosphotransferase, EC 2.7.4.6
   H(+) + UDP + ATP <-> UTP (3-) + ADP  (intracellular)
   Genes: CT2002 or MetaCyc_GHN0_2042_MONOMER

36. UTP:L-glutamine amido-ligase (ADP-forming), EC 6.3.4.2
   2 H(+) + CTP(3-) + ADP + L-glutamate + phosphate <-> UTP (3-) + H2O + ATP + L-glutamine zwitterion  (intracellular)
   Genes: CT0142 or MetaCyc_GHN0_144_MONOMER

37. hydrogen-carbonate:L-glutamine amido-ligase (ADP-forming, carbamate-phosphorylating), EC 6.3.5.5
   H2O + 2 ATP + L-glutamine zwitterion + bicarbonate <-> 2 H(+) + carbamoyl phosphate(2-) + 2 ADP + L-glutamate + phosphate  (intracellular)
   Genes: CT0066 or CT1592 or CT1672 or MetaCyc_GHN0_1631_MONOMER or MetaCyc_GHN0_67_MONOMER

38. carbamoyl-phosphate:L-aspartate carbamoyltransferase, EC 2.1.3.2
   H(+) + N-carbamoyl-L-aspartate(2-) + phosphate <-> carbamoyl phosphate(2-) + L-aspartate(1-)  (intracellular)
   Genes: CT1800 or MetaCyc_GHN0_1839_MONOMER

39. NADPH:oxidized-thioredoxin oxidoreductase, EC 1.6.4.5, 1.8.1.9
   H(+) + thioredoxin disulfide + NADPH <-> thioredoxin + NADP(+)  (intracellular)
   Genes: CT0842 or CT1512 or MetaCyc_GHN0_878_MONOMER or MetaCyc_GHN0_1551_MONOMER

40. 2'-Deoxyuridine 5'-diphosphate:oxidized-thioredoxin 2'-oxidoreductase, EC 1.17.4.1
   thioredoxin + UDP <-> thioredoxin disulfide + H2O + dUDP  (intracellular)
   Genes: CT0578 or MetaCyc_GHN0_603_MONOMER

41. ATP:dUDP phosphotransferase, EC 2.7.4.6
   H(+) + ATP + dUDP <-> dUTP(3-) + ADP  (intracellular)
   Genes: CT2002 or MetaCyc_GHN0_2042_MONOMER

42. 2'-Deoxycytidine diphosphate:oxidized-thioredoxin 2'-oxidoreductase, EC 1.17.4.1
   thioredoxin + CDP <-> thioredoxin disulfide + H2O + dCDP  (intracellular)
   Genes: CT0578

43. ATP:dCMP phosphotransferase, EC 2.7.4.14, 2.7.4.25, 2.7.4.-
   dCDP + ADP <-> dCMP(2-) + ATP  (intracellular)
   Genes: CT0286 or MetaCyc_GHN0_302_MONOMER

44. 2'-Deoxycytidine 5'-monophosphate phosphohydrolase, EC 3.1.3.-, 3.1.3.5
   H2O + dCMP(2-) <-> 2'-deoxycytidine + phosphate  (intracellular)
   Genes: CT1557

45. dCDP nucleotidohydrolase, EC 3.6.1.12, 3.6.1.15, 3.6.1.19, 3.6.1.6, 3.6.1.9
   H2O + dCDP <-> H(+) + dCMP(2-) + phosphate  (intracellular)
   Genes: CT0286

46. (S)-dihydroorotate:fumarate oxidoreductase, EC 1.3.98.1
   orotate + succinate(2-) <-> (S)-dihydroorotate + fumarate(2-)  (intracellular)
   Genes: CT1597 or MetaCyc_GHN0_1636_MONOMER

47. (S)-dihydroorotate amidohydrolase, EC 3.5.2.3
   H2O + (S)-dihydroorotate <-> H(+) + N-carbamoyl-L-aspartate(2-)  (intracellular)
   Genes: CT1042 or MetaCyc_GHN0_1079_MONOMER

48. (S)-dihydroorotate:quinone oxidoreductase, EC 1.3.5.2
   orotate + a quinol <-> a quinone + (S)-dihydroorotate  (intracellular)
   Genes: CT1597

49. (S)-dihydroorotate:NAD+ oxidoreductase, EC 1.3.1.14, 1.3.3.2, 1.3.99.11
   H(+) + NADH(2-) + orotate <-> (S)-dihydroorotate + NAD(+)  (intracellular)
   Genes: CT1597 or MetaCyc_GHN0_1636_MONOMER or MetaCyc_GHN0_1986_MONOMER

50. ATP:CDP phosphotransferase, EC 2.7.4.3, 2.7.4.6
   H(+) + CDP + ATP <-> CTP(3-) + ADP  (intracellular)
   Genes: CT2002 or MetaCyc_GHN0_2042_MONOMER

51. ATP:CMP phosphotransferase, EC 2.7.4.14, 2.7.4.25, 2.7.4.3
   CDP + ADP <-> ATP + CMP  (intracellular)
   Genes: CT0286 or MetaCyc_GHN0_302_MONOMER

52. Cytidine-5'-monophosphate phosphohydrolase, EC 3.1.3.1, 3.1.3.2, 3.1.3.5
   H2O + CMP <-> cytidine + phosphate  (intracellular)
   Genes: CT1557

53. ATP:cytidine 5'-phosphotransferase, EC 2.7.1.-, 2.7.1.48, 2.7.1.76
   H(+) + CMP + ADP <-> ATP + cytidine  (intracellular)

Genes: CT0578, MetaCyc_GHN0_603_MONOMER, CT1779, CT0286, MetaCyc_GHN0_302_MONOMER, MetaCyc_GHN0_1818_MONOMER, CT1554, MetaCyc_GHN0_1593_MONOMER, CT0066, CT1592, CT1672, MetaCyc_GHN0_1631_MONOMER, MetaCyc_GHN0_67_MONOMER, CT1800, MetaCyc_GHN0_1839_MONOMER, CT1042, MetaCyc_GHN0_1079_MONOMER, CT1597, MetaCyc_GHN0_1636_MONOMER, CT0083, MetaCyc_GHN0_84_MONOMER, CT1649, CT0155, CT0156, CT2162, CT2002, MetaCyc_GHN0_2042_MONOMER, CT0142, MetaCyc_GHN0_144_MONOMER, CT1557, CT0588, MetaCyc_GHN0_399_MONOMER, MetaCyc_GHN0_613_MONOMER, CT0842, CT1512, MetaCyc_GHN0_878_MONOMER, MetaCyc_GHN0_1551_MONOMER, CT0001, CT0840, CT1039, CT1324, CT1606, CT1667, CT1948, CT0746, MetaCyc_GHN0_777_MONOMER, CT1418, CT0330, CT2086, MetaCyc_GHN0_1457_MONOMER, CT1313, CT1815, MetaCyc_GHN0_1349_MONOMER, CT0129, MetaCyc_GHN0_131_MONOMER, MetaCyc_GHN0_1986_MONOMER, MetaCyc_GHN0_1031_MONOMER

Subsystem: Pyrimidine metabolism